# De Novo Triacylglycerol Biosynthesis TG(20:4(8Z,11Z,14Z,17Z)/22:0/22:5(7Z,10Z,13Z,16Z,19Z)) (SMP0068144, PW069154)

Organism: Mus musculus
Category: Metabolic

## Summary
A triglyceride (TG, triacylglycerol, TAG, or triacylglyceride) is an ester derived from glycerol and three fatty acids. Triglycerides are the main constituents of body fat in humans and other animals, as well as vegetable fat. They are also present in the blood to enable the bidirectional transference of adipose fat and blood glucose from the liver, and are a major component of human skin oils (Wikipedia). De novo biosynthesis of triglycerides is also known as the phosphatidic acid pathway, and it is mainly associated with the liver and adipose tissue. All membrane-localized enzymes are coloured dark green in the image. First, dihydroxyacetone phosphate (or glycerone phosphate) from glycolysis is used by the cytosolic enzyme glycerol-3-phosphate dehydrogenase [NAD(+)] to synthesize sn-glycerol 3-phosphate. Second, the mitochondrial outer membrane enzyme glycerol-3-phosphate acyltransferase esterifies an acyl-group to the sn-1 position of sn-glycerol 3-phosphate to form 1-acyl-sn-glycerol 3-phosphate (lysophosphatidic acid or LPA). The next three steps are localized to the endoplasmic reticulum membrane. The enzyme 1-acyl-sn-glycerol-3-phosphate acyltransferase converts LPA into phosphatidic acid (1,2-diacyl-sn-glycerol 3-phosphate) by esterifying an acyl-group to the sn-2 position of the glycerol backbone. Next, magnesium-dependent phosphatidate phosphatase catalyzes the conversion of phosphatidic acid into diacylglycerol. Last, the enzyme diacylglycerol O-acyltransferase synthesizes triacylglycerol from diacylglycerol and a fatty acyl-CoA.

## Reactions
1. NADH + Dihydroxyacetone phosphate + Hydrogen Ion => NAD + Glycerol 3-phosphate; catalysed by Glycerol-3-phosphate dehydrogenase [NAD(+)], cytoplasmic (Gpd1)
2. Eicosatetraenoyl-CoA + Glycerol 3-phosphate => Coenzyme A + LPA(20:4(8Z,11Z,14Z,17Z)/0:0); catalysed by Glycerol-3-phosphate acyltransferase 1, mitochondrial (Gpam)
3. Transport: LPA(20:4(8Z,11Z,14Z,17Z)/0:0) [Mitochondrial Outer Membrane] => LPA(20:4(8Z,11Z,14Z,17Z)/0:0) [Endoplasmic Reticulum Membrane]
4. LPA(20:4(8Z,11Z,14Z,17Z)/0:0) + Docosanoyl-CoA => Coenzyme A + PA(20:4(8Z,11Z,14Z,17Z)/22:0); catalysed by 1-acyl-sn-glycerol-3-phosphate acyltransferase beta (Agpat2)
5. PA(20:4(8Z,11Z,14Z,17Z)/22:0) + Water => DG(20:4(8Z,11Z,14Z,17Z)/22:0/0:0) + Phosphate; catalysed by Phosphatidate phosphatase LPIN1 (Lpin1)
6. Clupanodonoyl-CoA + DG(20:4(8Z,11Z,14Z,17Z)/22:0/0:0) => Coenzyme A + TG(20:4(8Z,11Z,14Z,17Z)/22:0/22:5(7Z,10Z,13Z,16Z,19Z)); catalysed by Diacylglycerol O-acyltransferase 1 (Dgat1)

## Linked pathways
Glycolysis via Dihydroxyacetone phosphate

## Proteins
Diacylglycerol O-acyltransferase 1 (Dgat1, Q9Z2A7); Glycerol-3-phosphate acyltransferase 1, mitochondrial (Gpam, Q61586); Phosphatidate phosphatase LPIN1 (Lpin1, Q91ZP3); 1-acyl-sn-glycerol-3-phosphate acyltransferase beta (Agpat2, Q8K3K7); Glycerol-3-phosphate dehydrogenase [NAD(+)], cytoplasmic (Gpd1, P13707)

## Metabolites
Clupanodonoyl-CoA; Coenzyme A; DG(20:4(8Z,11Z,14Z,17Z)/22:0/0:0); Dihydroxyacetone phosphate; Docosanoyl-CoA; Eicosatetraenoyl-CoA; Glycerol 3-phosphate; Hydrogen Ion; LPA(20:4(8Z,11Z,14Z,17Z)/0:0); NAD; NADH; PA(20:4(8Z,11Z,14Z,17Z)/22:0); Phosphate; TG(20:4(8Z,11Z,14Z,17Z)/22:0/22:5(7Z,10Z,13Z,16Z,19Z)); Water